bile acid 7alpha-dehydroxylation in an organism or community that the file does not name
Subsystem of ecoli_k12 (kshitijtandon/fisabio-gapseq-workshop), a genome-scale metabolic model of an organism or community that the file does not name. It holds 5 reactions and 2 genes.

reaction | equation | compartment | EC | gene rule | PMID
rxn05048_c0: deoxycholoyl-CoA hydrolase | H2O + Deoxycholoyl-CoA -> 2 H+ + CoA + Deoxycholate | cytosol | 2.8.3.25, 3.1.2.26 | NP_416872.4 | -
rxn19220_c0: BAI3OXO-OXRED-RXN | NAD + 3-dehydrocholoyl-CoA -> H+ + NADH + 3-dehydro-delta4-choloyl-CoA | cytosol | 1.3.1.115 | NP_417552.1 | -
rxn41945_c0: 3-oxocholoyl-CoA 4-desaturase | NAD + 3-dehydrochenodeoxycholoyl-CoA <-> H+ + NADH + 7alpha-hydroxy-3-oxochol-4-en-24-oyl-CoA | cytosol | 1.3.1.115 | NP_417552.1 | -
rxn90079_c0: bile acid CoA-transferase | H+ + Cholate + 12alpha-hydroxy-3-oxochol-4,6-dien-24-oyl-CoA -> Choloyl-CoA + 12alpha-Hydroxy-3-oxochola-4,6-dienoate | cytosol | 2.8.3.25, 3.1.2.26 | NP_416872.4 | -
rxn90080_c0: bile acid CoA-transferase | H+ + Chenodiol + 3-oxo-delta4,6-7-deoxy-chenodeoxycholoyl-CoA -> Chenodeoxycholoyl-CoA + 3-oxochol-4,6-dienoate-c0 | cytosol | 2.8.3.25, 3.1.2.26 | NP_416872.4 | -